Pathway: Valine, leucine and isoleucine biosynthesis - Streptococcus agalactiae 2-22 (serotype Ib)
KEGG pathway sagl00290
Organism: Streptococcus agalactiae 2-22 (serotype Ib) (Prokaryotes > Bacteria > Bacilli > Streptococcus)
Derived from the reference map by orthology, which does not show that the pathway is active here.
Class: Metabolism > Amino acid metabolism

Reactions:
* Pyruvate => (S)-2-Acetolactate. (S)-2-Acetolactate + CO2 <=> 2 Pyruvate (R00226, EC 2.2.1.6). Catalysed by acetolactate synthase I/II/III large subunit: budB (GBS222_1021).
* 3-Methyl-2-oxobutanoic acid => L-Valine. L-Valine + 2-Oxoglutarate <=> 3-Methyl-2-oxobutanoic acid + L-Glutamate (R01214, EC 2.6.1.42). Catalysed by branched-chain amino acid aminotransferase: ilvE (GBS222_0982).
* 2-Oxobutanoate => (S)-2-Aceto-2-hydroxybutanoate. Pyruvate + 2-Oxobutanoate <=> (S)-2-Aceto-2-hydroxybutanoate + CO2 (R08648, EC 2.2.1.6). Catalysed by acetolactate synthase I/II/III large subunit: budB.
* (S)-3-Methyl-2-oxopentanoic acid => L-Isoleucine. L-Isoleucine + 2-Oxoglutarate <=> (S)-3-Methyl-2-oxopentanoic acid + L-Glutamate (R02199, EC 2.6.1.42). Catalysed by branched-chain amino acid aminotransferase: ilvE.
* 3-Methyl-2-oxobutanoic acid <=> L-Valine. L-Valine + Pyruvate <=> 3-Methyl-2-oxobutanoic acid + L-Alanine (R01215, EC 2.6.1.66). Catalysed by alanine-synthesizing transaminase: GBS222_1402.
* L-Leucine <=> 4-Methyl-2-oxopentanoate. L-Leucine + 2-Oxoglutarate <=> 4-Methyl-2-oxopentanoate + L-Glutamate (R01090, EC 2.6.1.42). Catalysed by branched-chain amino acid aminotransferase: ilvE.
